One subsystem of 1358410.3 (emmamglass/Bacterial_Pathogens_GENRE_Database), a genome-scale metabolic model of Campylobacter coli 15-537360: 17 reactions and 12 genes.
The model file names no subsystems; reactions are grouped by the subsystem or pathway that their identifiers have in BiGG, VMH, KEGG or MetaCyc, so a group may be only a fragment of its pathway.
Identifiers like lil:LA_2616 are KEGG genes, often of other species, which seem to stand in for this genome's matching genes.

- ps_BS + H+ <=> Phosphatidylethanolamine + CO2 in the cytosol. Phsophatidyl-L-serine carboxy-lyase (EC 4.1.1.65), encoded by lil:LA_2616 or ccq:N149_0786 or ccc:G157_03350.
- H2O + Phosphatidylethanolamine <=> L-2-Lysophosphatidylethanolamine + Carboxylic acid + H+ in the cytosol. Phosphatidylethanolamine 2-acylhydrolase (EC 3.1.1.4), encoded by ccc:G157_02070.
- H2O + ps_BS <=> 2-Acyl-sn-glycero-3-phosphoserine + Carboxylic acid + H+ in the cytosol. Phosphatidylserine 1-acylhydrolase (EC 3.1.1.32), encoded by ccc:G157_02070.
- H2O + Phosphatidylethanolamine <=> L-1-Lysophosphatidylethanolamine + Carboxylic acid + H+ in the cytosol. Phosphatidylethanolamine 1-acylhydrolase (EC 3.1.1.32), encoded by ccc:G157_02070.
- L-1-Lysophosphatidylethanolamine + Acyl-[acyl-carrier protein] <=> Phosphatidylethanolamine + ACP in the cytosol. 2-Acyl-sn-glycero-3-phosphoethanolamine O-acyltransferase (EC 2.3.1.40), encoded by ccq:N149_0736.
- S-Adenosyl-L-methionine + Phosphatidylethanolamine <=> Phosphatidyl-N-methylethanolamine + S-Adenosyl-homocysteine + H+ in the cytosol. S-Adenosyl-L-methionine:phosphatidylethanolamine N-methyltransferase (EC 2.1.1.17), encoded by coj:CORN_0520.
- Phosphatidyl-N-dimethylethanolamine + S-Adenosyl-L-methionine <=> S-Adenosyl-homocysteine + H+ + Lecithin in the cytosol. S-Adenosyl-L-Methionine:Phosphatidyl-N-Dimethylethanolamine N-Methyltransferase (EC 2.1.1.71), encoded by coj:CORN_0520.
- S-Adenosyl-L-methionine + Phosphatidyl-N-methylethanolamine <=> S-Adenosyl-homocysteine + H+ + Phosphatidyl-N-dimethylethanolamine in the cytosol. Phosphatidyl-N-Methylethanolamine N-Methyltransferase (EC 2.1.1.71), encoded by coj:CORN_0520.
- H2O + Lecithin <=> Fatty acid + H+ + 2-Lysolecithin in the cytosol. Phosphatidylcholine 2-acylhydrolase (EC 3.1.1.4), encoded by ccc:G157_02070.
- H2O + Lecithin <=> 3-Lysolecithin + H+ + Fatty acid in the cytosol. Phosphatidylcholine 1-acylhydrolase (EC 3.1.1.32), encoded by ccc:G157_02070.
- CTP + 1,2-diacyl-sn-glycerol 3-phosphate <=> PPi + CDP-diacylglycerol in the cytosol. CTP:phosphatidate cytidyltransferase (EC 2.7.7.41), encoded by ccq:N149_1310.
- Glycerol-3-phosphate + CDP-diacylglycerol <=> CMP + H+ + Phosphatidylglycerophosphate in the cytosol. CDPdiacylglycerol:sn-glycerol-3-phosphate 3-phosphatidyltransferase (EC 2.7.8.5), encoded by ccq:N149_1004.
- Phosphatidylglycerophosphate + H2O <=> Phosphatidylglycerol + Phosphate in the cytosol. Phosphatidylglycerophosphate phosphohydrolase (EC 3.1.3.27), encoded by ccq:N149_0150 or cbut:ATN24_00355.
- Glycerophosphoethanolamine + H2O => Aminoethanol + H+ + Glycerol-3-phosphate in the cytosol. Glycerophosphodiester phosphodiesterase (Glycerophosphoethanolamine) (EC 3.1.4.2, 3.1.4.46), encoded by glp:Glo7428_3320.
- NAD + Glycerol-3-phosphate <=> NADH + H+ + Glycerone-phosphate in the cytosol. 1.1.1.8-RXN (EC 1.1.1.94), encoded by ccc:G157_02950.
- NADP + Glycerol-3-phosphate <=> NADPH + H+ + Glycerone-phosphate in the cytosol. Glycerol-3-Phosphate Dehydrogenase (Nad(P)+)-(Nadp) (EC 1.1.1.94), encoded by ccc:G157_02950.
- Glycerophosphocholine + H2O => Choline + H+ + Glycerol-3-phosphate in the cytosol. Sn-Glycero-3-Phosphocholine Glycerophosphohydrolase (EC 3.1.4.2, 3.1.4.46), encoded by glp:Glo7428_3320.

Genes: lil:LA_2616, ccq:N149_0786, ccc:G157_03350, ccq:N149_0150, cbut:ATN24_00355, ccc:G157_02950, ccc:G157_02070, ccq:N149_1310, ccq:N149_0736, ccq:N149_1004, glp:Glo7428_3320, coj:CORN_0520

Subsystem: Glycerophospholipid metabolism